One subsystem of SRR9274929.asm1 (Gibbons-Lab/2021_microbiome_course_data), a genome-scale metabolic model of an organism or community that the file does not name: 13 reactions and 19 genes.
The model file names no subsystems; reactions are grouped by the subsystem or pathway that their identifiers have in BiGG, VMH, KEGG or MetaCyc, so a group may be only a fragment of its pathway.

- FADH2 + Fumarate → FAD + Succinate in the cytosol. FRD (EC 1.3.5.1), encoded by k141_2406_31 or (k141_2406_31 and k141_2406_32).
- ATP + CoA + Succinate ⇌ ADP + Phosphate + Succinyl-CoA in the cytosol. Succinyl-CoA synthetase (ADP-forming) (EC 6.2.1.5), encoded by k141_1652_6 and k141_1652_7.
- Fumarate + Menaquinol 8 → Menaquinone 8 + Succinate in the cytosol. Fumarate reductase, encoded by k141_1413_52 or k141_2406_31 or (k141_2406_31 and k141_2406_32).
- 2-Demethylmenaquinol 8 + Fumarate → 2-Demethylmenaquinone 8 + Succinate in the cytosol. Fumarate reductase (EC 1.3.99.1), encoded by k141_1413_52 or k141_2406_31 or (k141_2406_31 and k141_2406_32).
- Fumarate + H2O ⇌ L-Malate in the cytosol. Fumarase (EC 4.2.1.2), encoded by k141_1811_92 or k141_818_2.
- L-Malate + NAD+ ⇌ H+ + NADH + Oxaloacetate in the cytosol. Malate dehydrogenase (EC 1.1.1.299, 1.1.1.37), encoded by k141_1512_68 or k141_742_22.
- Acetyl-CoA + H2O + Oxaloacetate → Citrate + CoA + H+ in the cytosol. Citrate synthase (EC 2.3.3.1, 2.3.3.16, 2.3.3.3), encoded by k141_2435_4.
- Citrate ⇌ Isocitrate in the cytosol. Aconitate hydratase (EC 4.2.1.3), encoded by k141_1413_32 or k141_2113_3 or (k141_134_2 and k141_692_25).
- Cis-Aconitate + H2O ⇌ Isocitrate in the cytosol. Aconitase (half-reaction B, Isocitrate hydro-lyase) (EC 4.2.1.3), encoded by k141_134_2 or k141_1413_32 or k141_1529_1 or k141_2113_3.
- Isocitrate + NADP+ ⇌ 2-Oxoglutarate + CO2 + NADPH in the cytosol. Isocitrate dehydrogenase (NADP) (EC 1.1.1.42), encoded by k141_1849_45 or k141_460_23.
- 2-Oxoglutarate + CoA + NAD+ → CO2 + NADH + Succinyl-CoA in the cytosol. 2-Oxogluterate dehydrogenase (EC 1.2.1.52, 1.2.4.2, 1.8.1.4, 2.3.1.61), encoded by k141_1371_12 or k141_1424_25.
- Citrate ⇌ Cis-Aconitate + H2O in the cytosol. Aconitase (half-reaction A, Citrate hydro-lyase) (EC 4.2.1.3), encoded by k141_134_2 or k141_1413_32 or k141_1529_1 or k141_2113_3.
- FADH2 + Fumarate → FAD + Succinate in the cytosol. Succinate dehydrogenase (EC 1.3.5.1), encoded by k141_2406_31 or (k141_2406_31 and k141_2406_32).

Subsystem: Citric Acid Cycle